One subsystem of NCI_H226 (SysBioChalmers/EnzymeConstrained_humanModels), a genome-scale metabolic model of Homo sapiens: 11 reactions and 8 genes.

1. HMR_4064, EC 3.1.3.74
   H2O + pyridoxal-phosphate -> Pi + pyridoxal  (cytosol)
   Genes: SH3BP1 or ENSG00000100101 or PHOSPHO2 or ENSG00000213160 or PDXP
   Evidence: PMID 1322411, 14522954

2. HMR_4065, EC 2.7.1.35
   ATP + pyridoxal -> ADP + H+ + pyridoxal-phosphate  (cytosol)
   Genes: PDXK
   Evidence: PMID 6088736

3. HMR_4071, EC 1.1.3.12, 1.4.3.5
   H2O2 + pyridoxal <-> O2 + pyridoxine  (cytosol)
   Genes: PNPO
   Evidence: PMID 6088736, 9601034

4. HMR_4066, EC 2.7.1.35
   ATP + pyridoxine -> ADP + H+ + pyridoxine-phosphate  (cytosol)
   Genes: PDXK
   Evidence: PMID 6088736

5. HMR_4067, EC 1.4.3.5
   O2 + pyridoxine-phosphate -> H2O2 + pyridoxal-phosphate  (cytosol)
   Genes: PNPO
   Evidence: PMID 6088736, 9601034

6. HMR_8725, EC 3.1.3.74
   H2O + pyridoxine-phosphate -> Pi + pyridoxine  (cytosol)
   Genes: PHOSPHO2 or PDXP

7. HMR_8102, EC 1.2.3.1
   H2O + O2 + pyridoxal -> 4-pyridoxate + H2O2  (cytosol)
   Genes: AOX1

8. HMR_4068, EC 2.7.1.35
   ATP + pyridoxamine -> ADP + H+ + pyridoxamine-phosphate  (cytosol)
   Genes: PDXK
   Evidence: PMID 6088736

9. HMR_4069, EC 1.4.3.5
   H2O + O2 + pyridoxamine-phosphate -> H+ + H2O2 + NH3 + pyridoxal-phosphate  (cytosol)
   Genes: PNPO
   Evidence: PMID 6088736, 9601034

10. HMR_8724, EC 3.1.3.74
   H2O + pyridoxamine-phosphate -> Pi + pyridoxamine  (cytosol)
   Genes: PHOSPHO2 or PDXP

11. HMR_4070, EC 1.4.3.5
   H2O + O2 + pyridoxamine -> H+ + H2O2 + NH3 + pyridoxal  (cytosol)
   Genes: PNPO
   Evidence: PMID 6088736, 9601034

Genes: SH3BP1, ENSG00000100101, PHOSPHO2, ENSG00000213160, PDXP, PDXK, PNPO, AOX1

Subsystem: Vitamin B6 metabolism